Cardiolipin Biosynthesis CL(20:2(11Z,14Z)/22:5(4Z,7Z,10Z,13Z,16Z)/18:0/20:4(5Z,8Z,11Z,14Z)) (SMP0340008)

Organism: Mus musculus
Category: Metabolite Pathway / Metabolic

Description
Cardiolipin (CL) is an important component of the inner mitochondrial membrane where it constitutes about 20% of the total lipid composition. It is essential for the optimal function of numerous enzymes that are involved in mitochondrial energy metabolism (Wikipedia). Cardiolipin biosynthesis occurs mainly in the mitochondria, but there also exists an alternative synthesis route for CDP-diacylglycerol that takes place in the endoplasmic reticulum. This second route may supplement this pathway. All membrane-localized enzymes are coloured dark green in the image. First, dihydroxyacetone phosphate (or glycerone phosphate) from glycolysis is used by the cytosolic enzyme glycerol-3-phosphate dehydrogenase [NAD(+)] to synthesize sn-glycerol 3-phosphate. Second, the mitochondrial outer membrane enzyme glycerol-3-phosphate acyltransferase esterifies an acyl-group to the sn-1 position of sn-glycerol 3-phosphate to form 1-acyl-sn-glycerol 3-phosphate (lysophosphatidic acid or LPA). Third, the enzyme 1-acyl-sn-glycerol-3-phosphate acyltransferase converts LPA into phosphatidic acid (PA or 1,2-diacyl-sn-glycerol 3-phosphate) by esterifying an acyl-group to the sn-2 position of the glycerol backbone. PA is then transferred to the inner mitochondrial membrane to continue cardiolipin synthesis. Fourth, magnesium-dependent phosphatidate cytidylyltransferase catalyzes the conversion of PA into CDP-diacylglycerol. Fifth, CDP-diacylglycerol--glycerol-3-phosphate 3-phosphatidyltransferase synthesizes phosphatidylglycerophosphate (PGP). Sixth, phosphatidylglycerophosphatase and protein-tyrosine phosphatase dephosphorylates PGP to form phosphatidylglycerol (PG). Last, cardiolipin synthase catalyzes the synthesis of cardiolipin by transferring a phosphatidyl group from a second CDP-diacylglycerol to PG. It requires a divalent metal cation cofactor.

References
PMID 3027100, PMID 3755721, PMID 3015943, PMID 1721057, PMID 16682971, PMID 16141072